One subsystem of EMBL GEMs Rhodobaca barguzinensis alga05, a genome-scale metabolic model of Rhodobaca barguzinensis alga05: 5 reactions and 2 genes.
The model file names no subsystems; reactions are grouped by the subsystem or pathway that their identifiers have in BiGG, VMH, KEGG or MetaCyc, so a group may be only a fragment of its pathway.

- 2 Fe3+ [extracellular space] + Ubiquinol [cytosol] => 2 Fe2+ [extracellular space] + 2 H+ [extracellular space] + Ubiquinone [cytosol]. Quinon:iron(III) oxidoreductase, no gene assigned.
- 3 H+ [cytosol] + NADH [cytosol] + Ubiquinone [cytosol] => NAD+ [cytosol] + 2 H+ [extracellular space] + Ubiquinol [cytosol]. NADH dehydrogenase, encoded by WP_071480442.1.
- 4 H+ [cytosol] + 0.5 O2 [cytosol] + 2 Ferrocytochrome C [cytosol] => H2O [cytosol] + 2 H+ [periplasm] + 2 Ferricytochrome c [cytosol]. Cytochrome-c oxidase (2 protons translocated) periplasm (EC 1.9.3.1), no gene assigned.
- Ferrocytochrome c C42H53FeN8O6S2 + Ferricytochrome c <=> Ferricytochrome b + Ferrocytochrome C in the cytosol. Cytochrome b Cytochrome c electron transfer, encoded by WP_071481808.1.
- Menaquinol 8 [cytosol] + 2 Ferricytochrome b [cytosol] => Menaquinone 8 [cytosol] + 2 H+ [periplasm] + 2 Ferrocytochrome c C42H53FeN8O6S2 [cytosol]. Cytochrome b Menaquinone oxidoreductase, no gene assigned.

Genes: WP_071481808.1, WP_071480442.1

Subsystem: Energy Metabolism